One subsystem of AGORA2 Helicobacter pylori GAM118Bi, a genome-scale metabolic model of Helicobacter pylori GAM118Bi, version 2.01: 126 reactions and 105 genes.
Reactions are grouped by the subsystem they have in other AGORA2 strains.

1. Demand for ATP, Cytosolic
   ATP + H2O => ADP + H+ + phosphate  (cytoplasm)

2. DNA replication
   => DNA replication  (cytoplasm)
   Genes: unknown gene and (HMPREF1399_RS04845 or WP_001935431.1) and HMPREF1399_RS09910 and HMPREF1399_RS06515 and unknown gene and HMPREF1399_RS03565 and (HMPREF1399_RS08135 or WP_001936000.1) and unknown gene and HMPREF1399_RS03195 and unknown gene and HMPREF1399_RS07340 and (HMPREF1399_RS04190 or WP_000482434.1) and (HMPREF1399_RS04295 or HMPREF1399_RS04265 or HMPREF1399_RS02575 or WP_001935335.1) and unknown genes and (WP_001936353.1 or HMPREF1399_RS10320) and unknown gene and HMPREF1399_RS08140 and unknown genes

3. Protein biosynthesis
   => Protein biosynthesis  (cytoplasm)
   Genes: HMPREF1399_RS03955 and HMPREF1399_RS04185 and HMPREF1399_RS06195 and HMPREF1399_RS03830 and unknown gene and HMPREF1399_RS06815 and unknown gene and HMPREF1399_RS05560 and HMPREF1399_RS05855 and HMPREF1399_RS03920 and HMPREF1399_RS04510 and HMPREF1399_RS03865 and HMPREF1399_RS05320 and HMPREF1399_RS09420 and HMPREF1399_RS03925 and HMPREF1399_RS05810 and HMPREF1399_RS03010 and HMPREF1399_RS03450 and HMPREF1399_RS02660 and HMPREF1399_RS08180 and HMPREF1399_RS05815 and HMPREF1399_RS03840 and HMPREF1399_RS05140 and HMPREF1399_RS07070 and HMPREF1399_RS06240 and HMPREF1399_RS07570 and HMPREF1399_RS03875 and HMPREF1399_RS10275 and HMPREF1399_RS03890 and HMPREF1399_RS03895 and HMPREF1399_RS02645 and HMPREF1399_RS05790 and HMPREF1399_RS05300 and HMPREF1399_RS05765 and HMPREF1399_RS04480 and HMPREF1399_RS07830 and (HMPREF1399_RS07295 or WP_001935848.1) and HMPREF1399_RS03950 and HMPREF1399_RS03630 and HMPREF1399_RS03965 and HMPREF1399_RS09990 and HMPREF1399_RS05175 and HMPREF1399_RS05330 and HMPREF1399_RS03870 and HMPREF1399_RS03835 and HMPREF1399_RS06505 and HMPREF1399_RS02655 and HMPREF1399_RS04150 and HMPREF1399_RS10065 and HMPREF1399_RS05800 and HMPREF1399_RS09320 and HMPREF1399_RS07935 and HMPREF1399_RS08870 and HMPREF1399_RS06765 and HMPREF1399_RS03945 and HMPREF1399_RS03850 and HMPREF1399_RS08650 and HMPREF1399_RS03880 and HMPREF1399_RS04475 and HMPREF1399_RS03860 and HMPREF1399_RS03905 and HMPREF1399_RS05795 and HMPREF1399_RS06255 and (HMPREF1399_RS05930 or WP_001935619.1) and HMPREF1399_RS04195 and HMPREF1399_RS09985 and HMPREF1399_RS08075 and HMPREF1399_RS03900 and HMPREF1399_RS03855 and unknown gene and HMPREF1399_RS03845 and HMPREF1399_RS03885 and HMPREF1399_RS0101855 and HMPREF1399_RS02925 and HMPREF1399_RS09415 and HMPREF1399_RS03915 and HMPREF1399_RS03910

4. RNA transcription
   => RNA transcription  (cytoplasm)
   Genes: (HMPREF1399_RS04455 or WP_025448737.1) and HMPREF1399_RS05805 and (WP_025453295.1 or HMPREF1399_RS05875) and HMPREF1399_RS03960 and HMPREF1399_RS06385 and unknown gene and (HMPREF1399_RS03625 or WP_001935225.1) and unknown gene and HMPREF1399_RS05805 and HMPREF1399_RS05305 and unknown genes and HMPREF1399_RS03275

Boundary reactions, cytoplasm, leaves the system: 4-Hydroxy-benzyl alcohol; 5-deoxyribose; 5-Methylthio-D-ribose; S-Adenosyl-4-methylthio-2-oxobutanoate; Sodium; Biotin; 5-Deoxyadenosine; L-homocysteine.

Boundary reactions, cytoplasm, both ways: 4,5-dihydroxy-2,3-pentanedione; Produced biomass; Sulfur.

Boundary reactions, extracellular, both ways: 7-Aminoclonazepam; chenodeoxycholate; Acetate; Acetoacetate; Adenosylcobalamin; 2-Oxoglutarate; L-alanine; L-alanyl-L-aspartate; L-alanyl-L-glutamine; L-alanyl-L-glutamate; L-alanylglycine; L-alanyl-L-histidine; L-alanyl-L-leucine; L-alanyl-L-threonine; 7-Amino Nitrozepam; D-Arabinose; L-arginine; L-asparagine; L-aspartate; Biotin; Butyrate; benzoate; Benzamide; calcium(2+); L-cysteinylglycine; Chloramphenicol; Cholate; Chloride; Carbon dioxide; Co2+; Cu2+; L-cysteine; Clonazepam; deoxycholic acid; glycochenodeoxycholate; Fe2+; Fe3+; Folate; Fumarate; D-Galactose; glycocholate; D-glucose; D-gluconate; L-glutamine; L-glutamate; Glycine; Glycyl-L-asparagine; Glycyl-L-aspartate; glycine betaine; Glycerol; Gly-Cys; Glycyl-L-glutamine; Glycyl-L-glutamate; Glycylleucine; Glycyl-L-methionine; Glycylphenylalanine; Glycylproline; Glycyl-L-tyrosine; proton; Water; Hydrogen sulfide; L-histidine; Hypoxanthine; L-isoleucine; potassium; L-lactate; L-leucine; L-lysine; L-malate; D-Methionine; L-methionine; L-methionyl-L-alanine; L-methionine-R-sulfoxide; L-Methionine Sulfoxide; magnesium; Mn2+; Menaquinone 8; Sodium; Nicotinate; Nicotinamide; Nitrosochloramphenicol; Ammonium; nickel; Nitrite; Nitrazepam, Benzalin, Neozepam; O2; L-phenylalanine; Protoheme; hydrogenphosphate; Pimelate; (R)-Pantothenate; Diphosphate; L-proline; Putrescine; Pyridoxal; Pyridoxine; Pyruvate; Riboflavin; L-serine; sulfate; Spermidine; Succinate; Taurine; taurocholate; taurochenodeoxycholate; Taurodeoxycholic acid; Thiamin; Thymidine; Urea; L-valine; Zinc.

Genes: HMPREF1399_RS04845, WP_001935431.1, HMPREF1399_RS09910, HMPREF1399_RS06515, HMPREF1399_RS03565, HMPREF1399_RS08135, WP_001936000.1, HMPREF1399_RS03195, HMPREF1399_RS07340, HMPREF1399_RS04190, WP_000482434.1, HMPREF1399_RS04295, HMPREF1399_RS04265, HMPREF1399_RS02575, WP_001935335.1, WP_001936353.1, HMPREF1399_RS10320, HMPREF1399_RS08140, HMPREF1399_RS03955, HMPREF1399_RS04185, HMPREF1399_RS06195, HMPREF1399_RS03830, HMPREF1399_RS06815, HMPREF1399_RS05560, HMPREF1399_RS05855, HMPREF1399_RS03920, HMPREF1399_RS04510, HMPREF1399_RS03865, HMPREF1399_RS05320, HMPREF1399_RS09420, HMPREF1399_RS03925, HMPREF1399_RS05810, HMPREF1399_RS03010, HMPREF1399_RS03450, HMPREF1399_RS02660, HMPREF1399_RS08180, HMPREF1399_RS05815, HMPREF1399_RS03840, HMPREF1399_RS05140, HMPREF1399_RS07070, HMPREF1399_RS06240, HMPREF1399_RS07570, HMPREF1399_RS03875, HMPREF1399_RS10275, HMPREF1399_RS03890, HMPREF1399_RS03895, HMPREF1399_RS02645, HMPREF1399_RS05790, HMPREF1399_RS05300, HMPREF1399_RS05765, HMPREF1399_RS04480, HMPREF1399_RS07830, HMPREF1399_RS07295, WP_001935848.1, HMPREF1399_RS03950, HMPREF1399_RS03630, HMPREF1399_RS03965, HMPREF1399_RS09990, HMPREF1399_RS05175, HMPREF1399_RS05330, HMPREF1399_RS03870, HMPREF1399_RS03835, HMPREF1399_RS06505, HMPREF1399_RS02655, HMPREF1399_RS04150, HMPREF1399_RS10065, HMPREF1399_RS05800, HMPREF1399_RS09320, HMPREF1399_RS07935, HMPREF1399_RS08870, HMPREF1399_RS06765, HMPREF1399_RS03945, HMPREF1399_RS03850, HMPREF1399_RS08650, HMPREF1399_RS03880, HMPREF1399_RS04475, HMPREF1399_RS03860, HMPREF1399_RS03905, HMPREF1399_RS05795, HMPREF1399_RS06255, HMPREF1399_RS05930, WP_001935619.1, HMPREF1399_RS04195, HMPREF1399_RS09985, HMPREF1399_RS08075, HMPREF1399_RS03900, HMPREF1399_RS03855, HMPREF1399_RS03845, HMPREF1399_RS03885, HMPREF1399_RS0101855, HMPREF1399_RS02925, HMPREF1399_RS09415, HMPREF1399_RS03915, HMPREF1399_RS03910, HMPREF1399_RS04455, WP_025448737.1, HMPREF1399_RS05805, WP_025453295.1, HMPREF1399_RS05875, HMPREF1399_RS03960, HMPREF1399_RS06385, HMPREF1399_RS03625, WP_001935225.1, HMPREF1399_RS05305, HMPREF1399_RS03275

Subsystem: Exchange/demand reaction